One subsystem of Lactobacillus sp. HMSC072E07 (Tjmoutinho/Lactobacillus), a genome-scale metabolic model of Lactobacillus sp. HMSC072E07: 10 reactions and 19 genes.
The model file names no subsystems; reactions are grouped by the subsystem or pathway that their identifiers have in BiGG, VMH, KEGG or MetaCyc, so a group may be only a fragment of its pathway.

- NAD + Sorbitol 6-phosphate <=> NADH + H+ + D-fructose-6-phosphate in the cytosol. D-sorbitol-6-phosphate:NAD 2-oxidoreductase (EC 1.1.1.140), encoded by (1715100_._3_._peg_._1879 or 1715100_._3_._peg_._468) or (1715100_._3_._peg_._1879 or 1715100_._3_._peg_._468).
- ATP + L-Fucose <=> ADP + H+ + L-Fucose 1-phosphate in the cytosol. ATP:6-deoxy-L-galactose 1-phosphotransferase (EC 2.7.1.52), encoded by 1715100_._3_._peg_._2024.
- ATP + D-Fructose <=> ADP + H+ + D-fructose-1-phosphate in the cytosol. ATP:D-fructose 1-phosphotransferase (EC 2.7.1.3), encoded by 1715100_._3_._peg_._174.
- ATP + D-fructose-1-phosphate <=> ADP + H+ + D-fructose-1,6-bisphosphate in the cytosol. ATP:D-fructose-1-phosphate 6-phosphotransferase (EC 2.7.1.56), encoded by ((1715100_._3_._peg_._1009 or 1715100_._3_._peg_._1276 or 1715100_._3_._peg_._1878) and 1715100_._3_._peg_._2024) or 1715100_._3_._peg_._1262.
- D-fructose-1-phosphate <=> Glycerone-phosphate + D-Glyceraldehyde in the cytosol. D-Fructose 1-phosphate D-glyceraldehyde-3-phosphate-lyase (EC 4.1.2.13), encoded by 1715100_._3_._peg_._1799 or 1715100_._3_._peg_._2451 or 1715100_._3_._peg_._523.
- L-Rhamnulose 1-phosphate <=> Glycerone-phosphate + L-Lactaldehyde in the cytosol. L-Rhamnulose-1-phosphate lactaldehyde-lyase (EC 4.1.2.19), encoded by (1715100_._3_._peg_._157 or 1715100_._3_._peg_._977) or 1715100_._3_._peg_._2463.
- L-Fucose <=> L-Fuculose in the cytosol. L-fucose aldose-ketose-isomerase (EC 5.3.1.25, 5.3.1.3), encoded by 1715100_._3_._peg_._978.
- L-Rhamnose <=> L-Rhamnulose in the cytosol. L-Rhamnose ketol-isomerase (EC 5.3.1.14), encoded by 1715100_._3_._peg_._976 or 1715100_._3_._peg_._976.
- ATP + L-Rhamnulose <=> ADP + H+ + L-Rhamnulose 1-phosphate in the cytosol. ATP:L-rhamnulose 1-phosphotransferase (EC 2.7.1.5), encoded by 1715100_._3_._peg_._974 or 1715100_._3_._peg_._979.
- D-mannose-6-phosphate <=> D-Mannose1-phosphate in the cytosol. D-Mannose 6-phosphate 1,6-phosphomutase (EC 5.4.2.8), encoded by 1715100_._3_._peg_._2311.

Genes: 1715100_._3_._peg_._1009, 1715100_._3_._peg_._1276, 1715100_._3_._peg_._1878, 1715100_._3_._peg_._2024, 1715100_._3_._peg_._1262, 1715100_._3_._peg_._974, 1715100_._3_._peg_._979, 1715100_._3_._peg_._1879, 1715100_._3_._peg_._468, 1715100_._3_._peg_._174, 1715100_._3_._peg_._1799, 1715100_._3_._peg_._2451, 1715100_._3_._peg_._523, 1715100_._3_._peg_._978, 1715100_._3_._peg_._976, 1715100_._3_._peg_._157, 1715100_._3_._peg_._977, 1715100_._3_._peg_._2463, 1715100_._3_._peg_._2311

Subsystem: Fructose and mannose metabolism